One subsystem of blankName (saracardoso/Metabolic_Models), a genome-scale metabolic model of Homo sapiens: 21 reactions and 474 genes.

1. MAR08643, EC 3.1.1.1, 3.1.1.84, 3.1.1.56
   cocaine + H2O → benzoate + ecgonine-methyl ester + H+  (cytosol)
   Genes: CES5A or CES3 or CES2 or CES1

2. MAR08645, EC 3.1.1.84
   cocaine + H2O → benzoate + ecgonine-methyl ester + H+  (endoplasmic reticulum)
   Genes: CES2 Closed in the default model.

3. MAR09465, EC 3.2.1.10
   H2O + isomaltose → 2 glucose  (extracellular)
   Genes: SI
   Evidence: PMID 17194452 Closed in the default model.

4. MAR09474, EC 2.1.1.6
   hippurate + SAM → H+ + O-methylhippurate + SAH  (cytosol)
   Genes: COMT or LRRC51 or TOMT
   Evidence: PMID 4436409

5. MAR09483, EC 3.4.21.59
   2 H2O + kinetensin → kinetensin 1-3 + kinetensin 4-8 + leucine  (extracellular)
   Genes: TPSD1 or TPSAB1 or TPSB2
   Evidence: PMID 1800960 Closed in the default model.

6. MAR09801, EC 2.7.1.81
   GTP + L-hydroxylysine ⇌ GDP + 5-Phosphonooxy-L-lysine  (cytosol)
   Genes: HYKK

7. MAR09807, EC 4.2.3.134
   H2O + 5-Phosphonooxy-L-lysine → 2-aminoadipate 6-semialdehyde + H+ + NH3 + Pi  (cytosol)
   Genes: PHYKPL

8. MAR09556, EC 3.2.1.23
   H2O + lactose-6-phosphate → lactose + Pi  (extracellular)
   Genes: LCT and GLB1L and GLB1 and TMPPE
   Evidence: PMID 3109378

9. MAR09561
   H2O + retinyl palmitate → H+ + palmitate + retinol  (extracellular)
   Genes: CLPS
   Evidence: PMID 10769148, 8017323

10. MAR09571, EC 2.3.2.2
   gamma-glutamyl-beta-cyanoalanine + H2O → glutamate + H+ + L-3-cyanoalanine  (extracellular)
   Genes: GGT5 or GGT1 or GGTLC2 or GGT7 or GGT2P or GGT6 or GGTLC3
   Evidence: PMID 1968061 Closed in the default model.

11. MAR09572, EC 2.3.2.2
   glutamate + 2 H+ + L-3-cyanoalanine → CO2 + gamma-glutamyl-3-aminopropiononitrile + H2O  (extracellular)
   Genes: GGT5 or GGT1 or GGTLC2 or GGT7 or GGT2P or GGT6 or GGTLC3
   Evidence: PMID 1968061 Closed in the default model.

12. Formation of Alanylalanine, EC 6.3.2.4
   ATP + 2 D-alanine → ADP + H+ + Pi + D-alanyl-D-alanine  (cytosol) Closed in the default model.

13. Hydrolysis of Alanylalanine
   H2O + D-alanyl-D-alanine → 2 alanine  (cytosol)
   Genes: CNDP2 or CNDP1
   Evidence: PMID 6993048, 4652039, 4919261, 20178671, 12473676 Closed in the default model.

14. MAR09488, EC 2.7.11.19
   2 [phosphorylase B] + 4 ATP → [phosphorylase A] + 4 ADP  (cytosol)
   Genes: (PHKA1 and PHKB and PHKG1) or PHKA2 or CALM2 or PHKG2 or CALM3 or CALM1

15. MAR09489, EC 3.1.3.17
   [phosphorylase A] + 4 H2O → 2 [phosphorylase B] + 4 H+ + 4 Pi  (cytosol)

16. MAR09493, EC 2.7.11.18
   MAM00190c + ATP → [myosin light chain]-phosphate + ADP  (cytosol)
   Genes: MYLK or MYLK2 or OBSL1 or MYLK3 or MYLK4 Closed in the default model.

17. MAR09494, EC 3.1.3.53
   [myosin light chain]-phosphate + H2O → MAM00190c + H+ + Pi  (cytosol) Closed in the default model.

18. MAR09516, EC 3.1.3.43
   [pyruvate dehydrogenase (acetyl transferring)]-phosphate + H2O → [pyruvate dehydrogenase (acetyl transferring)] + Pi  (cytosol)
   Genes: PDP1 or PDP2

19. MAR09517, EC 2.7.11.2
   [pyruvate dehydrogenase (acetyl transferring)] + ATP → [pyruvate dehydrogenase (acetyl transferring)]-phosphate + ADP + H+  (cytosol)
   Genes: PDK4 or PDK2 or PDK3 or PDK1

20. MAR09577, EC 2.7.11.1, 2.7.11.8, 2.7.11.9, 2.7.11.10, 2.7.11.11, 2.7.11.12, 2.7.11.13, 2.7.11.17, 2.7.11.21, 2.7.11.22, 2.7.11.24, 2.7.11.25, 2.7.11.30, 2.7.12.1, 2.7.12.2
   [protein] + ATP → ADP + phosphoprotein  (cytosol)
   Genes: (TGFBR1 and TGFBR2) or (IKBKB and CHUK) or (TRPM7 and TRPM6) or (CSNK2A2 and CSNK2A1) or (CDK8 and CDK19) or (RAF1 and BRAF) or CAMKK1 or PRKAR2B or MAP3K14 or MAP3K9 or CDKL3 or MARK4 or CDKL5 or CAMK1G or CDK11A or DYRK4 or MAP4K3 or MAP4K5 or CLK1 or PRKCH or VRK2 or MAP2K3 or DAPK2 or TRIO or MAPK9 or EIF2AK2 or CDK14 or CAMK2B or RIOK2 or CDK17 or WNK1 or HIPK2 or PKN2 or MAP2K4 or SLK or PRKCQ or CDK13 or PRKCZ or ROCK1 or MAST4 or MAPK6 or TESK2 or CSNK2A2 or CAMK2A or MAP4K4 or RPS6KA2 or MYO3B or PRKACA or RPS6KA6 or SPEG or MARK2 or STK10 or MAP3K13 or NUAK1 or MARK3 or MAP2K7 or PAK3 or ARAF or MKNK1 or MOK or STK17B or ULK2 or MAP3K4 or MAST2 or EIF2AK1 or NLK or AURKA or MAPKAPK5 or IRAK3 or MAP3K20 or MAP3K1 or MYO3A or SRPK1 or CDC7 or MAST3 or MKNK2 or MAPK1 or CDKL1 or VRK1 or RPS6KA5 or SGK2 or STK4 or CSNK2A1 or PAK5 or RIOK3 or PIM2 or CDK16 or STK24 or MAPK3 or SGK3 or RIPK2 or STK3 or MAP4K1 or DMPK or VRK3 or AURKC or DYRK1B or AKT2 or PRKD2 or MAST1 or CDK6 or PRKAG2 or LIMK1 or TESK1 or MAPK8 or BMPR1A or MAP3K8 or RPS6KB1 or PRKAR1A or MAP2K6 or MAPK10 or HIPK3 or CAMKK2 or MAK or MAPK14 or STK38 or CILK1 or PRP4K or TTK or CERT1 or CLK4 or CSNK1A1 or PRKAR2A or NEK11 or MAPKAPK3 or ACVR2B or NEK4 or ACVR1 or STK16 or PASK or STK25 or PRKD3 or AAK1 or MARK1 or AKT3 or CDK18 or NEK2 or RPS6KA1 or STK11 or SGK1 or NEK6 or NEK9 or MASTL or ACVR2A or CIT or PKN1 or CDK2 or ACVR1C or RIOK1 or GTF2F1 or STK35 or WNK4 or PRKCG or MAP2K2 or DYRK2 or PKMYT1 or EIF2AK4 or RIPK3 or PRKCSH or STK33 or PAK4 or MAP3K10 or PNCK or LATS1 or PRKAB2 or PRKAA1 or DSTYK or DCLK1 or CSNK1G2 or CDK7 or IRAK2 or CAMK1 or ROCK2 or ERN2 or STK26 or TAOK3 or SRPK2 or MAP3K7 or AMHR2 or CDK4 or ACVR1B or NEK3 or RPS6KC1 or CDK9 or PIM1 or RIPK1 or NEK1 or MAP2K5 or PAK6 or CDK15 or PRKG2 or BMPR1B or BMP2K or CDKL2 or ACVRL1 or MAP3K12 or TSSK4 or ULK3 or PDPK1 or MINK1 or CSNK1D or MAPK4 or HUNK or AKT1 or PLK4 or MAP3K6 or PRKACB or DYRK3 or MAP3K21 or CDC42BPA or CAMK2D or PLK2 or MYLK4 or TLK2 or CASK or TAF1 or PSKH2 or CAMK2G or PAK1 or ATM or CHEK1 or TAOK2 or LATS2 or CSNK1G3 or NEK7 or UHMK1 or CAMK4 or STK32B or PRKCA or LRRK1 or TNIK or TTN or CDK20 or MAPK13 or BUB1B or SMG1 or DYRK1A or PINK1 or PSKH1 or KALRN or PKN3 or BRSK1 or TAOK1 or SIK3 or NEK8 or RPS6KA4 or PRKAA2 or TSSK3 or MAPKAPK2 or HIPK1 or STK36 or NUAK2 or PRKCI or SNRK or PRKCD or STK17A or CDK5 or FASTK or PRKACG or WNK2 or MELK or STK32C or ILK or WEE1 or MAPK7 or PRKCB or PLK1 or CDK12 or DAPK3 or ULK4 or MAP4K2 or PBK or MLKL or MAP2K1 or CSNK1G1 or STK32A or BUB1 or MAP3K2 or SIK2 or CDK1 or DCLK2 or PRKCE or CDC42BPG or EIF2AK3 or TP53RK or MOS or OXSR1 or MAP3K11 or PLK3 or BRSK2 or ATR or RPS6KB2 or CLK2 or ULK1 or RPS6KA3 or TSSK6 or ERN1 or GAK or AURKB or CLK3 or CSNK1A1L or PAK2 or MAP3K15 or MAPK15 or LMTK1 or LIMK2 or CAMK1D or RIPK4 or TBK1 or CHEK2 or PRKX or IRAK1 or PRKD1 or SRPK3 or CDK10 or MAPK11 or PRKG1 or BCR or MAPK12 or PRKAR1B or SBK1 or LRRK2 or STK31 or PIK3R4 or WNK3 or DAPK1 or NEK5 or MAP3K5 or IRAK4 or PIM3 or TLK1 or STK39 or CDC42BPB or MAP3K3 or BMPR2 or WHR1 or CSNK2B or CDKL4 or TSSK2 or STK38L or TSSK1B or CSNK1E or WEE2 or CDK11B or CDK3 or PRKDC or IKBKE Closed in the default model.

21. MAR09578, EC 3.1.3.16
   H2O + phosphoprotein → [protein] + H+ + Pi  (cytosol)
   Genes: (PPP3CA and PPP3R1) or (PPP2R1A and PPP2CA) or (PPP2CB and PPP2R1A and PPP2R2A) or PPP5C or PHLPP2 or CTDP1 or PPP2R3A or PPP2R2C or DUSP13B or DUSP12 or PHLPP1 or SSH1 or PPEF1 or PPM1F or CDKN3 or PPM1A or PPP3CB or DUSP3 or PTPMT1 or DUSP16 or EPM2A or DUSP22 or PPM1G or PPP6C or PPP1R3C or DUSP1 or DUSP4 or PPP3CC or RPAP2 or STYXL1 or DUSP9 or PPP1R1B or ILKAP or DUSP26 or PPP1R1A or PPP2R1B or PPM1B or DUSP5 or DUSP6 or SSH2 or DUSP10 or DUSP11 or CTDSP1 or CTDSPL or DUSP15 or PPP4C or PPP1R3A or PPEF2 or PPP2R2B or DUSP2 or DUSP23 or SSU72 or DUSP19 or PPM1K or DUSP7 or PPM1M or UBLCP1 or DUSP18 or PPP2R3B or PPM1D or PPP1CA or SSH3 or PPM1E or CTDSP2 or PPP1R2 or DUSP8 or PPP1CC or PPP3R2 or DUSP28 or DUSP29 or DUSP21 or STYXL2 or PPP1CB or PGAM5 or DUSP14 Closed in the default model.

Subsystem: Isolated